KBase model GCF_000009925.1: Vitamin B6 metabolism
Organism: Bacteroides fragilis YCH46
12 reactions and 8 genes.
The model file names no subsystems; reactions are grouped by the subsystem or pathway that their identifiers have in BiGG, VMH, KEGG or MetaCyc, so a group may be only a fragment of its pathway.

- 1-deoxy-D-xylulose5-phosphate + 3-Amino-2-oxopropyl phosphate → 2 H2O + Phosphate + H+ + Pyridoxine phosphate in the cytosol. pyridoxine 5'-phosphate synthase (EC 2.6.99.2), encoded by BF3967.
- ATP + Pyridoxol ⇌ ADP + H+ + Pyridoxine phosphate in the cytosol. ATP:pyridoxine 5'-phosphotransferase (EC 2.7.1.-, 2.7.1.35), encoded by BF3591.
- O2 + Pyridoxine phosphate → Pyridoxal phosphate + H2O2 in the cytosol. Pyridoxine 5-phosphate:oxygen oxidoreductase (deaminating) (EC 1.4.3.5), encoded by BF1453.
- ATP + Pyridoxal ⇌ ADP + Pyridoxal phosphate + H+ in the cytosol. ATP:pyridoxal 5'-phosphotransferase (EC 2.7.1.35), encoded by BF3591.
- H2O + NAD + D-Erythrose4-phosphate → NADH + 2 H+ + 4-Phosphoerythronate in the cytosol. D-erythrose 4-phosphate:NAD+ oxidoreductase (EC 1.2.1.72), encoded by BF0967.
- NAD + 4-Phosphoerythronate ⇌ NADH + H+ + 2-Oxo-3-hydroxy-4-phosphobutanoate in the cytosol. 4-phospho-D-erythronate:NAD+ 2-oxidoreductase (EC 1.1.1.290), encoded by BF0222.
- 2-Oxoglutarate + 4-(Phosphonooxy)-threonine ⇌ L-Glutamate + 2-Oxo-3-hydroxy-4-phosphobutanoate in the cytosol. O-Phospho-4-hydroxy-L-threonine:2-oxoglutarate aminotransferase (EC 2.6.1.52), encoded by BF2018.
- NAD + 4-(Phosphonooxy)-threonine ⇌ NADH + H+ + 2-Amino-3-oxo-4-phosphonooxybutyrate in the cytosol. NAD-dependent threonine 4-phosphate dehydrogenase (EC 1.1.1.262), encoded by BF1080.
- H2O + 4-(Phosphonooxy)-threonine → Phosphate + 4-Hydroxy-L-threonine in the cytosol. O-Phospho-4-hydroxy-L-threonine phospho-lyase (adding water) (EC 4.2.3.1), encoded by BF0610.
- ATP + PM ⇌ ADP + H+ + Pyridoxamine phosphate in the cytosol. ATP:pyridoxal 5'-phosphotransferase (EC 2.7.1.35), encoded by BF3591.
- H2O + O2 + Pyridoxamine phosphate → NH3 + Pyridoxal phosphate + H2O2 in the cytosol. Pyridoxamine-5'-phosphate:oxygen oxidoreductase (deaminating) (EC 1.4.3.5), encoded by BF1453.
- L-Glutamine + Glyceraldehyde3-phosphate + D-Ribulose5-phosphate → 3 H2O + Phosphate + Pyridoxal phosphate + L-Glutamate + H+ in the cytosol. Pyridoxal 5-phosphate synthase, no gene assigned.

Genes: BF3967, BF0967, BF1453, BF1080, BF0222, BF3591, BF0610, BF2018